Cardiolipin Biosynthesis CL(18:4(6Z,9Z,12Z,15Z)/16:1(9Z)/18:0/22:5(4Z,7Z,10Z,13Z,16Z)) (SMP0297385)

Organism: Mus musculus
Category: Metabolite Pathway / Metabolic

Description:
Cardiolipin (CL) is an important component of the inner mitochondrial membrane where it constitutes about 20% of the total lipid composition. It is essential for the optimal function of numerous enzymes that are involved in mitochondrial energy metabolism (Wikipedia). Cardiolipin biosynthesis occurs mainly in the mitochondria, but there also exists an alternative synthesis route for CDP-diacylglycerol that takes place in the endoplasmic reticulum. This second route may supplement this pathway. All membrane-localized enzymes are coloured dark green in the image. First, dihydroxyacetone phosphate (or glycerone phosphate) from glycolysis is used by the cytosolic enzyme glycerol-3-phosphate dehydrogenase [NAD(+)] to synthesize sn-glycerol 3-phosphate. Second, the mitochondrial outer membrane enzyme glycerol-3-phosphate acyltransferase esterifies an acyl-group to the sn-1 position of sn-glycerol 3-phosphate to form 1-acyl-sn-glycerol 3-phosphate (lysophosphatidic acid or LPA). Third, the enzyme 1-acyl-sn-glycerol-3-phosphate acyltransferase converts LPA into phosphatidic acid (PA or 1,2-diacyl-sn-glycerol 3-phosphate) by esterifying an acyl-group to the sn-2 position of the glycerol backbone. PA is then transferred to the inner mitochondrial membrane to continue cardiolipin synthesis. Fourth, magnesium-dependent phosphatidate cytidylyltransferase catalyzes the conversion of PA into CDP-diacylglycerol. Fifth, CDP-diacylglycerol--glycerol-3-phosphate 3-phosphatidyltransferase synthesizes phosphatidylglycerophosphate (PGP). Sixth, phosphatidylglycerophosphatase and protein-tyrosine phosphatase dephosphorylates PGP to form phosphatidylglycerol (PG). Last, cardiolipin synthase catalyzes the synthesis of cardiolipin by transferring a phosphatidyl group from a second CDP-diacylglycerol to PG. It requires a divalent metal cation cofactor.

References:
PMID 3027100, PMID 3755721, PMID 3015943, PMID 1721057, PMID 16682971, PMID 16141072